Unassigned in Salmonella enterica
Subsystem of all_models_refined (auz107/DS_Lab), a genome-scale metabolic model of Salmonella enterica. It holds 21 reactions and 31 genes.

- trans-Aconitate <=> cis-Aconitate in the cytosol. aconitate isomerase spontaneous (EC 5.3.3.7), spontaneous (no gene).
- H2O + ATP => ADP + Phosphate + H in the cytosol. ATP maintenance requirement (EC 3.6.1.15, 3.6.1.3, 3.6.1.5), no gene assigned.
- Thiosulfate + Hydrogen-cyanide => H + Sulfite + Thiocyanate in the cytosol. Cyanide sulfurtransferase (EC 2.8.1.1), encoded by STM3525.
- Ubiquinone-8 [cytosol] + periplasmic-protein-disulfide-isomerase-I-reduced [periplasm] => Ubiquinol-8 [cytosol] + periplasmic-protein-disulfide-isomerase-I-oxidized [periplasm]. DsbA protein reoxidation reaction aerobic, encoded by STM3997 and STM1807.
- Menaquinone-8 [cytosol] + periplasmic-protein-disulfide-isomerase-I-reduced [periplasm] => Menaquinol-8 [cytosol] + periplasmic-protein-disulfide-isomerase-I-oxidized [periplasm]. DsbA protein reoxidation reaction anaerobic, encoded by STM3997 and STM1807.
- 2 Reduced-glutathione + protein-disulfide-isomerase-II-oxidized => Oxidized-glutathione + protein-disulfide-isomerase-II-reduced in the periplasm. DsbCglutathione thiotransferase, encoded by STM3043.
- fused-thioldisulfide-interchange-protein-oxidized + Reduced-thioredoxin => Oxidized-thioredoxin + fused-thioldisulfide-interchange-protein-reduced in the cytosol. DsbD reductase, encoded by (STM4323 and STM3915) or (STM4323 and STM2649).
- 2 Reduced-glutathione + periplasmic-disulfide-isomerasethiol-disulphide-oxidase-oxidized => Oxidized-glutathione + periplasmic-disulfide-isomerasethiol-disulphide-oxidase-reduced in the periplasm. DsbGglutathione thiotransferase, encoded by STM0607.
- H + Nicotinamide-adenine-dinucleotide-phosphate--reduced + flavodoxin-oxidized => Nicotinamide-adenine-dinucleotide-phosphate + flavodoxin-reduced in the cytosol. flavodoxin reductase NADPH (EC 1.19.1.1, 1.19.1.), encoded by (STM0694 and STM4084) or (STM3045 and STM4084).
- 2 Reduced-glutathione + glutaredoxin-oxidized => glutaredoxin-reduced + Oxidized-glutathione in the cytosol. glutaredoxin reductase (EC 1.8.4.2), encoded by STM3702 or STM0872 or STM1433 or STM1165.
- H2O + CO2 <=> H + Bicarbonate in the cytosol. HCO3 equilibration reaction (EC 4.2.1.1), encoded by STM0171.
- Phosphate + Oxalureate => Carbamoyl-phosphate + Oxamate in the cytosol. oxamate transcarbamoylase (EC 2.1.3.5), no gene assigned.
- ATP + CO2 + Ammonium <=> ADP + 2 H + Carbamoyl-phosphate in the cytosol. Carbamate kinase (EC 2.7.2.2), encoded by STM0532 or STM4466.
- H2O + ATP + Selenide => Phosphate + AMP + Selenophosphate in the cytosol. Selenophosphate synthase (EC 2.7.9.3), encoded by STM1297.
- 2 H + 2 Superoxide-anion => O2 + Hydrogen-peroxide in the cytosol. superoxide dismutase (EC 1.15.1.1), encoded by STM4055 or STM1431. Closed in the default model.
- Hydrogen-peroxide + Reduced-thioredoxin => 2 H2O + Oxidized-thioredoxin in the cytosol. hydrogen peroxide reductase thioredoxin (EC 1.11.1.15, 1.11.1.16), encoded by ((STM0609 and STM0608) or (STM0609 and STM0402)) and (STM2649 or STM3915).
- 2 Hydrogen-peroxide => 2 H2O + O2 in the cytosol. catalase (EC 1.11.1.21, 1.11.1.6), encoded by STM1318 or STM4106 or STM1731. Closed in the default model.
- 2 H + 2 Superoxide-anion => O2 + Hydrogen-peroxide in the periplasm. superoxide dismutase (EC 1.15.1.1), encoded by STM1440 or STM1044. Closed in the default model.
- 2 H2O + O2 + Urate => CO2 + Hydrogen-peroxide + Allantoin in the cytosol. uricase (EC 1.7.3.3), no gene assigned.
- phosphatidylethanolamine-dihexadecanoyl-n-C160 + Braun apolipoprotein => 2-Acyl-sn-glycero-3-phosphoethanolamine-n-C160 + Braun lipoprotein in the periplasm. apolipoprotein N acyltransferase phosphatidylethanolamine periplasm, encoded by STM0666 and STM1377.
- Phosphatidylglycerol-dihexadecanoyl-n-C160 + Braun apolipoprotein => 2-Acyl-sn-glycero-3-phosphoglycerol-n-C160 + Braun lipoprotein in the periplasm. apolipoprotein N acyltransferase phosphatidylglycerol periplasm, encoded by STM0666 and STM1377.